One subsystem of B. adolescentis H1 (complicatedZ/CGP), a genome-scale metabolic model of an organism or community that the file does not name: 11 reactions and 6 genes.
The model file names no subsystems; reactions are grouped by the subsystem or pathway that their identifiers have in BiGG, VMH, KEGG or MetaCyc, so a group may be only a fragment of its pathway.

reaction | equation | compartment | EC | gene rule | PMID
2-amino-4-hydroxy-6-(D-erythro-1,2,3-trihydroxypropyl)-7,8-dihydropteridine glycolaldehyde-lyase | Dihydroneopterin <-> Glycolaldehyde + 6-hydroxymethyl dihydropterin | cytosol | 4.1.2.25 | AAJKHIPM_00729 | -
ATP:2-amino-4-hydroxy-6-hydroxymethyl-7,8-dihydropteridine 6'-pyrophosphotransferase | ATP + 6-hydroxymethyl dihydropterin -> AMP + H+ + 2-Amino-4-hydroxy-6-hydroxymethyl-7-8-dihydropteridinediphosphate | cytosol | 2.7.6.3 | AAJKHIPM_00729 | -
2-amino-4-hydroxy-6-hydroxymethyl-7,8-dihydropteridine-diphosphate:4-aminobenzoate 2-amino-4-hydroxydihydropteridine-6-methenyltransferase | ABEE + 2-Amino-4-hydroxy-6-hydroxymethyl-7-8-dihydropteridinediphosphate -> PPi + H+ + Dihydropteroate | cytosol | 2.5.1.15 | AAJKHIPM_00729 or AAJKHIPM_00730 | -
2-amino-4-hydroxy-6-hydroxymethyl-7,8-dihydropteridine:4-aminobenzoate 2-amino-4-hydroxydihydropteridine-6-methenyltransferase | ABEE + 6-hydroxymethyl dihydropterin <-> H2O + Dihydropteroate | cytosol | 2.5.1.15 | AAJKHIPM_00729 or AAJKHIPM_00730 | -
7,8-dihydropteroate:L-glutamate ligase (ADP-forming) | ATP + L-Glutamate + Dihydropteroate -> ADP + Phosphate + H+ + Dihydrofolate | cytosol | 6.3.2.12, 6.3.2.17 | AAJKHIPM_01391 and AAJKHIPM_01391 | -
4-amino-4-deoxychorismate pyruvate-lyase | ADC -> Pyruvate + H+ + ABEE | cytosol | 4.1.3.38 | AAJKHIPM_01089 | -
GTP 8,9-hydrolase | H2O + GTP -> Formamidopyrimidine nucleoside triphosphate | cytosol | 3.5.4.16 | AAJKHIPM_00731 | -
formamidopyrimidine nucleoside triphosphate amidohydrolase | H2O + Formamidopyrimidine nucleoside triphosphate <-> Formate + H+ + 2,5-Diaminopyrimidine nucleoside triphosphate | cytosol | 3.5.4.16 | AAJKHIPM_00731 | -
2,5-Diaminopyrimidine nucleoside triphosphate mutase | 2,5-Diaminopyrimidine nucleoside triphosphate <-> 2,5-Diamino-6-(5'-triphosphoryl-3',4'-trihydroxy-2'-oxopentyl)- amino-4-oxopyrimidine | cytosol | 3.5.4.16 | AAJKHIPM_00731 | -
2-Amino-4-hydroxy-6-(erythro-1,2,3-trihydroxypropyl) dihydropteridine triphosphate hydrolase | 2,5-Diamino-6-(5'-triphosphoryl-3',4'-trihydroxy-2'-oxopentyl)- amino-4-oxopyrimidine -> H2O + 7,8-Dihydroneopterin 3'-triphosphate | cytosol | 3.5.4.16 | AAJKHIPM_00731 or AAJKHIPM_00406 | -
Tetrahydrofolate:L-glutamate gamma-ligase (ADP-forming) | ATP + L-Glutamate + Tetrahydrofolate -> ADP + Phosphate + H+ + THF-L-glutamate | cytosol | 6.3.2.17 | AAJKHIPM_01391 | -

Subsystem: Folate biosynthesis